IMPSYN-HIGH-HCO3 in an organism or community that the file does not name
Subsystem of akk_GCF_018847015.1 (Zhangjyfree/fast-mic-manuscript), a genome-scale metabolic model of an organism or community that the file does not name. It holds 6 reactions and 4 genes.

reaction | equation | compartment | EC | gene rule | PMID
N6-(1,2-dicarboxyethyl)AMP AMP-lyase (fumarate-forming) | Adenylosuccinate <=> AMP + Fumarate | cytosol | 4.3.2.2 | NZ_CP072018_1_2448 | -
1-(5'-Phosphoribosyl)-5-amino-4-(N-succinocarboxamide)-imidazole AMP-lyase | SAICAR <=> H+ + Fumarate + AICAR | cytosol | 4.3.2.2 | NZ_CP072018_1_2448 | -
10-Formyltetrahydrofolate:5'-phosphoribosyl-5-amino-4-imidazolecarboxamide formyltransferase | 10-Formyltetrahydrofolate + AICAR <=> Tetrahydrofolate + FAICAR | cytosol | 2.1.2.3 | NZ_CP072018_1_1640 | -
IMP 1,2-hydrolase (decyclizing) | H2O + IMP <=> FAICAR | cytosol | 3.5.4.10 | NZ_CP072018_1_1640 | -
NCAIR synthetase and NCAIR mutase | ATP + H2CO3 + AIR => Phosphate + H+ + ADP + 5'-Phosphoribosyl-4-carboxy-5-aminoimidazole | cytosol | - | NZ_CP072018_1_149 | -
1-(5-Phosphoribosyl)-5-amino-4-carboxyimidazole:L-aspartate ligase (ADP-forming) | ATP + L-Aspartate + 5'-Phosphoribosyl-4-carboxy-5-aminoimidazole => Phosphate + H+ + ADP + SAICAR | cytosol | 6.3.2.6 | NZ_CP072018_1_1321 | -

Genes: NZ_CP072018_1_2448, NZ_CP072018_1_1640, NZ_CP072018_1_1321, NZ_CP072018_1_149